Cholesterol metabolism in Shewanella sp. S7
Subsystem of Shewanella_sp_S7_bc7_testmultiplegenomes (TheMEMOLab/SalmonMicrobialGenomeAtlas_SMGA), a genome-scale metabolic model of Shewanella sp. S7. It holds 6 reactions and 3 genes.

1. Geranyltranstransferase (GRTT), EC 2.5.1.10
   Geranyl diphosphate + Isopentenyl diphosphate => Farnesyl diphosphate + Diphosphate  (cytosol)
   Genes: Shewanella_sp._S7_bc7__testmultiplegenomes.RAST.CDS.3992

2. Farnesyltranstransferase (Trans, Trans, Cis-Geranylgeranyl Diphosphate-Generating) (FT), EC 2.5.1.-
   Farnesyl diphosphate + Isopentenyl diphosphate => Diphosphate + trans,trans,cis-Geranylgeranyl diphosphate  (cytosol)
   Genes: Shewanella_sp._S7_bc7__testmultiplegenomes.RAST.CDS.4104

3. Octaprenyl pyrophosphate synthase (OCTDPS), EC 2.5.1.90
   Farnesyl diphosphate + 5 Isopentenyl diphosphate => all-trans-Octaprenyl diphosphate + 5 Diphosphate  (cytosol)
   Genes: Shewanella_sp._S7_bc7__testmultiplegenomes.RAST.CDS.3677

4. (S)-2,3-epoxysqualene synthase (SSQEPXS)
   lanosterol => (S)-2,3-epoxysqualene  (cytosol)

5. Squalene epoxidase, endoplasmic reticular (nad[c]), reversed (SQLErev)
   (S)-2,3-epoxysqualene + Water + Nicotinamide adenine dinucleotide => proton + Nicotinamide adenine dinucleotide - reduced + O2 + squalene  (cytosol)

6. Farnesyl diphosphate synthase (FRDPS)
   Nicotinamide adenine dinucleotide phosphate + 2 Diphosphate + squalene => 2 Farnesyl diphosphate + proton + Nicotinamide adenine dinucleotide phosphate - reduced  (cytosol)

Genes: Shewanella_sp._S7_bc7__testmultiplegenomes.RAST.CDS.4104, Shewanella_sp._S7_bc7__testmultiplegenomes.RAST.CDS.3992, Shewanella_sp._S7_bc7__testmultiplegenomes.RAST.CDS.3677